One subsystem of GCA_001077535.2 (dienerlab/2026_strain_course), a genome-scale metabolic model of an organism or community that the file does not name: 13 reactions and 6 genes.

- H2O + Fumarylacetoacetate => H+ + Fumarate + Acetoacetate in the cytosol. 4-fumarylacetoacetate fumarylhydrolase (EC 3.7.1.2), encoded by CP011968_1_2902 or CP011968_1_886.
- L-Tyrosine + 4-methylthio 2-oxobutyrate <=> L-Methionine + p-hydroxyphenylpyruvate in the cytosol. methionine aminotransferase (EC 2.6.1.1, 2.6.1.57, 2.6.1.5, 2.6.1.27), encoded by CP011968_1_116 or CP011968_1_2147 or CP011968_1_2472 or CP011968_1_2789.
- L-Glutamate + 4-methylthio 2-oxobutyrate <=> 2-Oxoglutarate + L-Methionine in the cytosol. 2-keto-4-methylthiobutyrate transamination (EC 2.6.1.1, 2.6.1.57, 2.6.1.27), encoded by CP011968_1_116 or CP011968_1_2147 or CP011968_1_2472 or CP011968_1_2789.
- 2-Oxoglutarate + L-Aspartate <=> L-Glutamate + Oxaloacetate in the cytosol. L-Aspartate:2-oxoglutarate aminotransferase (EC 2.6.1.1, 2.6.1.57, 2.6.1.27), encoded by CP011968_1_116 or CP011968_1_2147 or CP011968_1_2472 or CP011968_1_2789.
- 2-Oxoglutarate + L-Tryptophan <=> L-Glutamate + Indolepyruvate in the cytosol. L-Tryptophan:2-oxoglutarate aminotransferase (EC 2.6.1.1, 2.6.1.57, 2.6.1.27), encoded by CP011968_1_116 or CP011968_1_2147 or CP011968_1_2472 or CP011968_1_2789.
- 2-Oxoglutarate + L-Phenylalanine <=> L-Glutamate + Phenylpyruvate in the cytosol. L-Phenylalanine:2-oxoglutarate aminotransferase (EC 2.6.1.1, 2.6.1.57, 2.6.1.27), encoded by CP011968_1_116 or CP011968_1_2147 or CP011968_1_2472 or CP011968_1_2789.
- 2-Oxoglutarate + L-Tyrosine <=> L-Glutamate + p-hydroxyphenylpyruvate in the cytosol. L-Tyrosine:2-oxoglutarate aminotransferase (EC 2.6.1.1, 2.6.1.57, 2.6.1.27), encoded by CP011968_1_116 or CP011968_1_2147 or CP011968_1_2472 or CP011968_1_2789.
- 2-Oxoglutarate + L-Cysteine <=> L-Glutamate + Mercaptopyruvate in the cytosol. L-Cysteine:2-oxoglutarate aminotransferase (EC 2.6.1.1, 2.6.1.57, 2.6.1.27), encoded by CP011968_1_116 or CP011968_1_2147 or CP011968_1_2472 or CP011968_1_2789.
- 2-Oxoglutarate + L-Cysteate <=> L-Glutamate + 3-Sulfopyruvate in the cytosol. L-Cysteate:2-oxoglutarate aminotransferase (EC 2.6.1.1, 2.6.1.57, 2.6.1.27), encoded by CP011968_1_116 or CP011968_1_2147 or CP011968_1_2472 or CP011968_1_2789.
- 2-Oxoglutarate + 3-Sulfinoalanine <=> L-Glutamate + 3-Sulfinopyruvate in the cytosol. 3-Sulfino-L-alanine:2-oxoglutarate aminotransferase (EC 2.6.1.1, 2.6.1.57, 2.6.1.27), encoded by CP011968_1_116 or CP011968_1_2147 or CP011968_1_2472 or CP011968_1_2789.
- 2-Oxoglutarate + 5-Hydroxy-L-tryptophan <=> L-Glutamate + 5-Hydroxyindolepyruvate in the cytosol. 5-Hydroxy-L-tryptophan:2-oxoglutarate aminotransferase (EC 2.6.1.1, 2.6.1.57, 2.6.1.27), encoded by CP011968_1_116 or CP011968_1_2147 or CP011968_1_2472 or CP011968_1_2789.
- 2-Oxoglutarate + (2S,4R)-2-amino-4-hydroxypentanedioate <=> L-Glutamate + (2R)-2-hydroxy-4-oxopentanedioate in the cytosol. L-erythro-4-Hydroxyglutamate:2-oxoglutarate aminotransferase (EC 2.6.1.1, 2.6.1.57, 2.6.1.27), encoded by CP011968_1_116 or CP011968_1_2147 or CP011968_1_2472 or CP011968_1_2789.
- Oxaloacetate + Pretyrosine <=> L-Aspartate + Prephenate in the cytosol. L-arogenate:2-oxoglutarate aminotransferase (EC 2.6.1.1, 2.6.1.57, 2.6.1.27), encoded by CP011968_1_116 or CP011968_1_2147 or CP011968_1_2472 or CP011968_1_2789.

Subsystem: L-tyrosine degradation I